One subsystem of 240612_draft_model (AzizBenA/iABA974_SoF1_GEM), a genome-scale metabolic model of an organism or community that the file does not name: 3 reactions and 4 genes.
The model file names no subsystems; reactions are grouped by the subsystem or pathway that their identifiers have in BiGG, VMH, KEGG or MetaCyc, so a group may be only a fragment of its pathway.

reaction | equation | compartment | EC | gene rule | PMID
Acetolactate synthase (step 2) | 2-(alpha-Hydroxyethyl)thiamine diphosphate + Pyruvate → (S)-2-Acetolactate + Thiamine diphosphate | cytosol | - | AAFOLC_02020 or AAFOLC_08330 or AAFOLC_17610 | -
Ketol-acid reductoisomerase | (S)-2-Aceto-2-hydroxybutanoate → (R)-3-Hydroxy-3-methyl-2-oxopentanoate | cytosol | - | AAFOLC_08340 | -
Ketol-acid reductoisomerase, (R)-2,3-Dihydroxy-3-methylpentanoate forming | (R)-3-Hydroxy-3-methyl-2-oxopentanoate + H+ + Nicotinamide adenine dinucleotide phosphate - reduced → (R)-2,3-Dihydroxy-3-methylpentanoate + Nicotinamide adenine dinucleotide phosphate | cytosol | - | AAFOLC_08340 | -

Subsystem: Amino acid metabolism: Valine, Leucine and Isoleucine biosynthesis